# De Novo Triacylglycerol Biosynthesis TG(21:0/16:0/i-14:0) (SMP0105805, PW106846)

Organism: Rattus norvegicus
Category: Metabolic

## Summary
A triglyceride (TG, triacylglycerol, TAG, or triacylglyceride) is an ester derived from glycerol and three fatty acids. Triglycerides are the main constituents of body fat in humans and other animals, as well as vegetable fat. They are also present in the blood to enable the bidirectional transference of adipose fat and blood glucose from the liver, and are a major component of human skin oils (Wikipedia). De novo biosynthesis of triglycerides is also known as the phosphatidic acid pathway, and it is mainly associated with the liver and adipose tissue. All membrane-localized enzymes are coloured dark green in the image. First, dihydroxyacetone phosphate (or glycerone phosphate) from glycolysis is used by the cytosolic enzyme glycerol-3-phosphate dehydrogenase [NAD(+)] to synthesize sn-glycerol 3-phosphate. Second, the mitochondrial outer membrane enzyme glycerol-3-phosphate acyltransferase esterifies an acyl-group to the sn-1 position of sn-glycerol 3-phosphate to form 1-acyl-sn-glycerol 3-phosphate (lysophosphatidic acid or LPA). The next three steps are localized to the endoplasmic reticulum membrane. The enzyme 1-acyl-sn-glycerol-3-phosphate acyltransferase converts LPA into phosphatidic acid (1,2-diacyl-sn-glycerol 3-phosphate) by esterifying an acyl-group to the sn-2 position of the glycerol backbone. Next, magnesium-dependent phosphatidate phosphatase catalyzes the conversion of phosphatidic acid into diacylglycerol. Last, the enzyme diacylglycerol O-acyltransferase synthesizes triacylglycerol from diacylglycerol and a fatty acyl-CoA.

## Proteins
Glycerol-3-phosphate dehydrogenase [NAD(+)] (Gpd1l, D3ZAP9); Glycerol-3-phosphate acyltransferase 2, mitochondrial (Gpat2, D3ZI76); 1-acylglycerol-3-phosphate O-acyltransferase 1; Lipin 2; Diacylglycerol O-acyltransferase 1 (Dgat1, Q9ERM3)

## Metabolites
Coenzyme A; DG(21:0/16:0/0:0); Dihydroxyacetone phosphate; Glycerol 3-phosphate; Heneicosanoyl-CoA; Hydrogen Ion; Isotetradecanoyl-CoA; LPA(21:0/0:0); NAD; NADH; PA(21:0/16:0); Palmityl-CoA; Phosphate; TG(21:0/16:0/i-14:0); Water

## Reactions and transport
1. NADH + Dihydroxyacetone phosphate + Hydrogen Ion => NAD + Glycerol 3-phosphate; catalyst: Glycerol-3-phosphate dehydrogenase [NAD(+)], cytoplasmic (Gpd1l)
2. Heneicosanoyl-CoA + Glycerol 3-phosphate => Coenzyme A + LPA(21:0/0:0); catalyst: Glycerol-3-phosphate acyltransferase 2, mitochondrial (Gpat2)
3. Transport: LPA(21:0/0:0) [Mitochondrial Outer Membrane] => LPA(21:0/0:0) [Endoplasmic Reticulum Membrane]
4. LPA(21:0/0:0) + Palmityl-CoA => Coenzyme A + PA(21:0/16:0); catalyst: 1-acylglycerol-3-phosphate O-acyltransferase 1
5. Water + PA(21:0/16:0) => DG(21:0/16:0/0:0) + Phosphate; catalyst: Lipin 2
6. DG(21:0/16:0/0:0) + Isotetradecanoyl-CoA => TG(21:0/16:0/i-14:0) + Coenzyme A; catalyst: Diacylglycerol O-acyltransferase (Dgat1)

## Linked pathways
Glycolysis via Dihydroxyacetone phosphate